Citrate cycle (TCA cycle) in Listeria monocytogenes J0161
Subsystem of Path2Models BMID000000142620, a genome-scale metabolic model of Listeria monocytogenes J0161. It holds 19 reactions and 20 genes.
The model assigns no subsystems; reactions are grouped by the KEGG pathway of their KEGG reaction, so a group may be only a fragment of its pathway. Arrows are two-way because the pipeline did not curate directions.

- H(+) + oxalatosuccinate(3-) <-> CO(2) + 2-oxoglutarate in the intracellular. oxalosuccinate carboxy-lyase (2-oxoglutarate-forming) (EC 1.1.1.41, 1.1.1.42, 4.1.1.-), encoded by LMOG_00129.
- NAD(+) + isocitrate(3-) <-> NADH(2-) + CO(2) + 2-oxoglutarate in the intracellular. Isocitrate:NAD+ oxidoreductase (decarboxylating) (EC 1.1.1.286, 1.1.1.41), encoded by LMOG_00129.
- 2 H(+) + CO(2) + 2 reduced ferredoxin + succinyl-CoA(5-) <-> CoA + 2 oxidized ferredoxin + 2-oxoglutarate in the intracellular. 2-oxoglutarate:ferredoxin oxidoreductase (decarboxylating) (EC 1.2.7.3), encoded by LMOG_00336 or LMOG_00665.
- 2 H(+) + 2-oxoglutarate + Thiamine diphosphate <-> CO(2) + 3-Carboxy-1-hydroxypropyl-ThPP in the intracellular. R00621 (EC 1.2.4.2), encoded by LMOG_00336 or LMOG_00665.
- [Dihydrolipoyllysine-residue succinyltransferase] S-succinyldihydrolipoyllysine + Thiamine diphosphate <-> 3-Carboxy-1-hydroxypropyl-ThPP + Enzyme N6-(lipoyl)lysine in the intracellular. R03316 (EC 1.2.4.2), encoded by LMOG_00336 or LMOG_00665.
- H(+) + [Dihydrolipoyllysine-residue acetyltransferase] S-acetyldihydrolipoyllysine + Thiamine diphosphate <-> 2-Hydroxyethyl-ThPP + Enzyme N6-(lipoyl)lysine in the intracellular. R03270 (EC 1.2.4.1), encoded by LMOG_00667 or LMOG_00668 or LMOG_00336 or LMOG_00665 or LMOG_00666.
- H(+) + H(+) + pyruvate + Thiamine diphosphate <-> CO(2) + 2-Hydroxyethyl-ThPP in the intracellular. pyruvate:thiamin diphosphate acetaldehydetransferase (decarboxylating) (EC 1.2.4.1, 2.2.1.6, 4.1.1.1), encoded by LMOG_00667 or LMOG_00668 or LMOG_01227 or LMOG_01249 or LMOG_01250 or LMOG_00336 or LMOG_00665 or LMOG_00666.
- H(+) + CO(2) + reduced ferredoxin + acetyl-CoA(4-) <-> CoA + oxidized ferredoxin + pyruvate in the intracellular. pyruvate:ferredoxin 2-oxidoreductase (CoA-acetylating) (EC 1.2.7.-, 1.2.7.1), encoded by LMOG_00295 or LMOG_00336 or LMOG_00665 or LMOG_00666 or LMOG_00667 or LMOG_00668 or LMOG_01324 or LMOG_00909.
- pyruvate + ATP + bicarbonate <-> H(+) + oxaloacetate + ADP + phosphate in the intracellular. Pyruvate:carbon-dioxide ligase (ADP-forming) (EC 6.4.1.1), encoded by LMOG_03296.
- H2O + acetyl-CoA(4-) + oxaloacetate <-> H(+) + CoA + citrate in the intracellular. acetyl-CoA:oxaloacetate C-acetyltransferase (thioester-hydrolysing) (EC 2.3.3.1, 2.3.3.3, 4.1.3.7), encoded by LMOG_00128.
- H2O + cis-aconitate(3-) <-> citrate in the intracellular. citrate hydro-lyase (cis-aconitate-forming) (EC 4.2.1.3, 4.2.1.4), encoded by LMOG_00046.
- CoA + citrate + ATP <-> acetyl-CoA(4-) + oxaloacetate + ADP + phosphate in the intracellular. acetyl-CoA:oxaloacetate C-acetyltransferase [(pro-S)-carboxymethyl-forming, ADP-phosphorylating] (EC 2.3.3.8, 4.1.3.6), encoded by LMOG_00128.
- dihydrolipoylprotein + acetyl-CoA(4-) <-> CoA + [Dihydrolipoyllysine-residue acetyltransferase] S-acetyldihydrolipoyllysine in the intracellular. acetyl-CoA:enzyme N6-(dihydrolipoyl)lysine S-acetyltransferase (EC 2.3.1.12), encoded by LMOG_00666 or LMOG_00336 or LMOG_00665 or LMOG_00667 or LMOG_00668.
- H(+) + NADH(2-) + Enzyme N6-(lipoyl)lysine <-> dihydrolipoylprotein + NAD(+) in the intracellular. enzyme N6-(dihydrolipoyl)lysine:NAD+ oxidoreductase (EC 1.8.1.4), encoded by LMOG_00336 or LMOG_00665 or LMOG_00333 or LMOG_00334 or LMOG_00335 or LMOG_00666 or LMOG_00667 or LMOG_00668.
- dihydrolipoylprotein + succinyl-CoA(5-) <-> CoA + [Dihydrolipoyllysine-residue succinyltransferase] S-succinyldihydrolipoyllysine in the intracellular. succinyl-CoA:enzyme N6-(dihydrolipoyl)lysine S-succinyltransferase (EC 2.3.1.61), encoded by LMOG_00336 or LMOG_00665.
- H(+) + oxalatosuccinate(3-) + NADPH <-> NADP(+) + isocitrate(3-) in the intracellular. Isocitrate:NADP+ oxidoreductase (EC 1.1.1.42), encoded by LMOG_00129.
- H2O + cis-aconitate(3-) <-> isocitrate(3-) in the intracellular. isocitrate hydro-lyase (cis-aconitate-forming) (EC 4.2.1.3), encoded by LMOG_00046.
- succinate(2-) + Ubiquinone <-> Ubiquinol + fumarate(2-) in the intracellular. Succinate:ubiquinone oxidoreductase (EC 1.3.5.1), encoded by LMOG_02728.
- H2O + fumarate(2-) <-> (S)-malate in the intracellular. (S)-malate hydro-lyase (fumarate-forming) (EC 4.2.1.2), encoded by LMOG_00985.